Cardiolipin Biosynthesis CL(i-15:0/18:0/i-19:0/20:0) (SMP0320804)

Organism: Mus musculus
Category: Metabolite Pathway / Metabolic

Reactions among these elements
1. Dihydroxyacetone phosphate + NADH => Glycerol 3-phosphate + NAD; enzyme: Glycerol-3-phosphate dehydrogenase [NAD(+)], cytoplasmic (Gpd1)
2. Isopentadecanoyl-CoA + Glycerol 3-phosphate => Coenzyme A + LysoPA(i-15:0/0:0); enzyme: Glycerol-3-phosphate acyltransferase

Proteins
Glycerol-3-phosphate dehydrogenase [NAD(+)], cytoplasmic (Gpd1, P13707); Glycerol-3-phosphate dehydrogenase [NAD(+)], cytoplasmic (Gpd1, Q5DTS5); 1-Acyl-sn-glycerol-3-phosphate acyltransferase epsilon (Agpat5, Q9D1E8); 1-acyl-sn-glycerol-3-phosphate acyltransferase epsilon (Agpat5, Q8CGN6); Phosphatidate cytidylyltransferase 2 (Cds2, Q99L43); Phosphatidate cytidylyltransferase 2 (Cds2, Q6NSU1); CDP-diacylglycerol--glycerol-3-phosphate 3-phosphatidyltransferase, mitochondrial (Pgs1, Q8BHF7); CDP-diacylglycerol--glycerol-3-phosphate 3-phosphatidyltransferase, mitochondrial (Pgs1, Q8R4R7); Phosphatidylglycerophosphatase and protein-tyrosine phosphatase 1 (Ptpmt1, Q66GT5); Phosphatidylglycerophosphatase and protein-tyrosine phosphatase 1 (Ptpmt1, Q9D622); Glycerol-3-phosphate acyltransferase; Cardiolipin synthase

Genes in the diagram
Gpam, Crls1

Metabolites
Coenzyme A; Cytidine monophosphate; Cytidine triphosphate; Dihydroxyacetone phosphate; Glycerol 3-phosphate; Hydrogen Ion; Isopentadecanoyl-CoA; LysoPA(i-15:0/0:0); NAD; NADH; PA(i-15:0/18:0); PG(16:0/16:0); Phosphate; Pyrophosphate; Stearoyl-CoA; Water

Summary
Cardiolipin (CL) is an important component of the inner mitochondrial membrane where it constitutes about 20% of the total lipid composition. It is essential for the optimal function of numerous enzymes that are involved in mitochondrial energy metabolism (Wikipedia). Cardiolipin biosynthesis occurs mainly in the mitochondria, but there also exists an alternative synthesis route for CDP-diacylglycerol that takes place in the endoplasmic reticulum. This second route may supplement this pathway. All membrane-localized enzymes are coloured dark green in the image. First, dihydroxyacetone phosphate (or glycerone phosphate) from glycolysis is used by the cytosolic enzyme glycerol-3-phosphate dehydrogenase [NAD(+)] to synthesize sn-glycerol 3-phosphate. Second, the mitochondrial outer membrane enzyme glycerol-3-phosphate acyltransferase esterifies an acyl-group to the sn-1 position of sn-glycerol 3-phosphate to form 1-acyl-sn-glycerol 3-phosphate (lysophosphatidic acid or LPA). Third, the enzyme 1-acyl-sn-glycerol-3-phosphate acyltransferase converts LPA into phosphatidic acid (PA or 1,2-diacyl-sn-glycerol 3-phosphate) by esterifying an acyl-group to the sn-2 position of the glycerol backbone. PA is then transferred to the inner mitochondrial membrane to continue cardiolipin synthesis. Fourth, magnesium-dependent phosphatidate cytidylyltransferase catalyzes the conversion of PA into CDP-diacylglycerol. Fifth, CDP-diacylglycerol--glycerol-3-phosphate 3-phosphatidyltransferase synthesizes phosphatidylglycerophosphate (PGP). Sixth, phosphatidylglycerophosphatase and protein-tyrosine phosphatase dephosphorylates PGP to form phosphatidylglycerol (PG). Last, cardiolipin synthase catalyzes the synthesis of cardiolipin by transferring a phosphatidyl group from a second CDP-diacylglycerol to PG. It requires a divalent metal cation cofactor.

References
PMID 3027100, PMID 3755721, PMID 3015943, PMID 1721057, PMID 16682971, PMID 16141072